AGORA2 Streptococcus mutans 15JP3: Sphingolipid metabolism
Organism: Streptococcus mutans 15JP3
3 reactions and 1 gene.

1. N-Acetyl-D-galactosaminyl-(N-acetylneuraminyl)-D-galactosyl-D-glucosylceramide Hydrolase (AGAGGCERH)
   N-Acetyl-D-galactosaminyl-1,4-beta-N-acetylneuraminyl-2,3-alpha-D- galactosyl-1,4-beta-D-glucosylceramide + H2O <=> N-acetylneuraminate + GA2  (cytosol)
   Genes: SMU20_RS06640

2. (N-Acetylneuraminyl)-D-galactosyl-D-glucosylceramide hydrolase (DGALGCH)
   beta-D-Galactosyl-1,4-beta-D-glucosylceramide + N-acetylneuraminate <=> alpha-N-acetylneuraminosyl-(2->3)-beta-D-galactosyl-(1->4)-beta-D-glucosylceramide(1-) + H2O  (cytosol)
   Genes: SMU20_RS06640

3. Sialidase, Cytosol (Neu2) (NEU21)
   N-acetylneuraminosyl-D-galactosyl-N-acetyl-D-galactosaminyl-(N-acetylneuraminosyl)-D-galactosyl-D-glucosylceramide dianion + H2O => N-acetylneuraminate + ganglioside GM1  (cytosol)
   Genes: SMU20_RS06640